One subsystem of EMBL GEMs Enterococcus faecalis V583, a genome-scale metabolic model of Enterococcus faecalis V583: 3 reactions and 3 genes.
The model file names no subsystems; reactions are grouped by the subsystem or pathway that their identifiers have in BiGG, VMH, KEGG or MetaCyc, so a group may be only a fragment of its pathway.

- ATP + Butyrate (n-C4:0) → ADP + Butanoyl phosphate in the cytosol. Butyrate kinase (EC 2.7.2.7), encoded by NP_815370.1.
- Butanoyl-CoA + Phosphate ⇌ CoA + Butanoyl phosphate in the cytosol. Phosphate butyryltransferase (EC 2.3.1.19), encoded by NP_814687.1 or NP_815371.1.
- CO2 + H2O ⇌ H+ + Bicarbonate in the cytosol. HCO3 equilibration reaction (EC 4.2.1.1), spontaneous (no gene).

Genes: NP_815370.1, NP_814687.1, NP_815371.1

Subsystem: Butanoate metabolism